AGORA2 Bacillus amyloliquefaciens DSM7: Valine, leucine, and isoleucine metabolism
Organism: Bacillus amyloliquefaciens DSM7
43 reactions and 36 genes.

reaction | equation | compartment | EC | gene rule | PMID
(S)-2-methylbutanoyl-CoA:enzyme N6-(dihydrolipoyl)lysine S-(2-methylbutanoyl)transferase | 2-methylbutanoyl-CoA(4-) + dihydrolipoamide ⇌ S-(2-Methylbutanoyl)-dihydrolipoamide + CoA | cytosol | 2.3.1.168 | g.2986.peg.1985 | -
3-methylbutanoyl-CoA:enzyme N6-(dihydrolipoyl)lysine | dihydrolipoamide + Isovaleryl-CoA ⇌ S-(2-Methylbutanoyl)-dihydrolipoamide + CoA | cytosol | 2.3.1.168 | g.2986.peg.1985 | -
LPAMMBT2 | 2-Methyl-1-hydroxybutyl-TPP + lipoamide ⇌ S-(2-Methylbutanoyl)-dihydrolipoamide + Thiamine diphosphate | cytosol | 1.2.4.4 | (g.2986.peg.1072) and (g.2986.peg.1247) | -
Branched-chain alpha-keto acid dehydrogenase, E1 component, beta subunit (EC 1.2.4.4) | 3-methyl-2-oxobutanoate + H+ + Thiamine diphosphate → 2-Methyl-1-hydroxypropyl-TPP + CO2 | cytosol | 1.2.4.4 | (g.2986.peg.1072) and (g.2986.peg.1247) | -
LPAMMPT | 2-Methyl-1-hydroxypropyl-TPP + lipoamide ⇌ S-(2-Methylpropanoyl)-dihydrolipoamide + Thiamine diphosphate | cytosol | 1.2.4.4 | (g.2986.peg.1247) and (g.2986.peg.1072) | -
2-methylpropanoyl-coa[c]:enzyme N6-(dihydrolipoyl)lysine | dihydrolipoamide + isobutyryl-CoA(4-) ⇌ S-(2-Methylpropanoyl)-dihydrolipoamide + CoA | cytosol | 2.3.1.168 | g.2986.peg.1985 | -
3 methyl 2 oxopentanoate decarboxylase | 3-methyl-2-oxopentanoate + H+ + Thiamine diphosphate → 2-Methyl-1-hydroxybutyl-TPP + CO2 | cytosol | 1.2.4.4 | (g.2986.peg.1072) and (g.2986.peg.1247) | -
4-methyl-2-oxopentanoate decarboxylase | 4-methyl-2-oxopentanoate + H+ + Thiamine diphosphate → 3-Methyl-1-hydroxybutyl-TPP + CO2 | cytosol | 1.2.4.4 | (g.2986.peg.1072) and (g.2986.peg.1247) | -
LPAMMBT | 3-Methyl-1-hydroxybutyl-TPP + lipoamide ⇌ S-(3-Methylbutanoyl)-dihydrolipoamide + Thiamine diphosphate | cytosol | 1.2.4.4 | (g.2986.peg.1072) and (g.2986.peg.1247) | -
(S)-2-Aceto-2-hydroxybutanoate pyruvate-lyase (carboxylating) | 2-Oxobutanoate + Hydroxy ethyl Thiamin diphosphate ⇌ (S)-2-Aceto-2-hydroxybutanoate + Thiamine diphosphate | cytosol | 2.2.1.6 | 692420.6.2836_7.peg or 692420.6.2837_6.peg | -
(S)-2-Aceto-2-hydroxybutanoate isomerase | (S)-2-Aceto-2-hydroxybutanoate ⇌ (R)-3-Hydroxy-3-methyl-2-oxopentanoate | cytosol | 1.1.1.86, 5.4.99.3 | ((g.2986.peg.2055)) or ((g.2986.peg.2055)) | -
(R)-2,3-Dihydroxy-3-methylpentanoate:NADP+ oxidoreductase | (R)-2,3-Dihydroxy-3-methylpentanoate + NADP+ ⇌ (R)-3-Hydroxy-3-methyl-2-oxopentanoate + H+ + NADPH | cytosol | 1.1.1.86 | ((g.2986.peg.2055)) or ((g.2986.peg.2055)) | -
ketol-acid reductoisomerase (2-Acetolactate) | (S)-2-Aceto-2-hydroxybutanoate + H+ + NADPH ⇌ (R)-2,3-Dihydroxy-3-methylpentanoate + NADP+ | cytosol | 1.1.1.86 | 692420.6.2835.peg | -
Dihydroxy-acid dehydratase (2,3-dihydroxy-3-methylpentanoate) | (R)-2,3-Dihydroxy-3-methylpentanoate → 3-methyl-2-oxopentanoate + H2O | cytosol | 4.2.1.9 | 692420.6.2249.peg | -
Isoleucine Transaminase | 2-Oxoglutarate + L-isoleucine ⇌ 3-methyl-2-oxopentanoate + L-glutamate | cytosol | 2.6.1.42 | 692420.6.234_18.peg or 692420.6.3964_18.peg | -
Leucine Transaminase | 2-Oxoglutarate + L-leucine ⇌ 4-methyl-2-oxopentanoate + L-glutamate | cytosol | 2.6.1.42, 2.6.1.6, 2.6.1.67 | 692420.6.234_18.peg or 692420.6.3964_18.peg | -
Valine Transaminase | 2-Oxoglutarate + L-valine ⇌ 3-methyl-2-oxobutanoate + L-glutamate | cytosol | 2.6.1.42, 2.6.1.6 | 692420.6.234_18.peg or 692420.6.3964_18.peg | -
3-methyl-2-oxobutanoate synthase | 3-Carboxy-3-hydroxy-4-methylpentanoate + CoA + H+ ⇌ 3-methyl-2-oxobutanoate + Acetyl-CoA + H2O | cytosol | 2.3.3.13, 4.1.3.12 | 692420.6.2834.peg | -
Valine dehydrogenase (NAD+) | H2O + NAD+ + L-valine ⇌ 3-methyl-2-oxobutanoate + H+ + NADH + Ammonium | cytosol | 1.4.1.23 | 692420.6.2480.peg | -
pyruvatethiamin diphosphate acetaldehydetransferase | H+ + Pyruvate + Thiamine diphosphate → CO2 + Hydroxy ethyl Thiamin diphosphate | cytosol | 2.2.1.6 | 692420.6.peg.2836 or 692420.6.peg.2837 or 692420.6.peg.3703 | -
2-Acetolactate pyruvate-lyase (carboxylating) | (S)-2-Acetolactate + Thiamine diphosphate ⇌ Hydroxy ethyl Thiamin diphosphate + Pyruvate | cytosol | 2.2.1.6 | 692420.6.2836_7.peg or 692420.6.2837_6.peg | -
Lipoamide synthase | S-Acetyldihydrolipoamide + Thiamine diphosphate → Hydroxy ethyl Thiamin diphosphate + lipoamide | cytosol | 1.2.4.1 | (g.2986.peg.816) and (g.2986.peg.972) | -
(S)-2-methylbutanoyl-CoA:oxygen 2,3-oxidoreductase | 2 2-methylbutanoyl-CoA(4-) + O2 → 2 2-methylcrotonoyl-CoA(4-) + 2 H2O | cytosol | 1.3.8.1 | g.2986.peg.2869 or g.2986.peg.3035 or g.2986.peg.1361 | -
3-Methylbutanoyl-CoA:(acceptor) 2,3-oxidoreductase | FAD + Isovaleryl-CoA ⇌ 3-methylbut-2-enoyl-CoA(4-) + FADH2 | cytosol | 1.3.8.4 | g.2986.peg.1644 | -
Methylcrotonyl-CoA carboxylase ireversible | 3-methylbut-2-enoyl-CoA(4-) + ATP + Bicarbonate → trans-3-methylglutaconyl-CoA(5-) + ADP + H+ + phosphate | cytosol | 6.4.1.4 | (g.2986.peg.1810) and (g.2986.peg.1342) | -
(S)-3-Hydroxy-3-methylglutaryl-CoA hydro-lyase | Hydroxymethylglutaryl-CoA ⇌ trans-3-methylglutaconyl-CoA(5-) + H2O | cytosol | 4.2.1.18 | ((g.2986.peg.1639 or g.2986.peg.1909)) or ((g.2986.peg.1639 or g.2986.peg.1909)) | -
acyl-CoA dehydrogenase (Isobutiryl-CoA) | 2 isobutyryl-CoA(4-) + O2 → 2 2-Methylprop-2-enoyl-CoA + 2 H2O | cytosol | 1.3.8.1 | g.2986.peg.1361 or g.2986.peg.3035 or g.2986.peg.2869 | -
dihydroxy-acid dehydratase (2,3-dihydroxy-3-methylbutanoate) | (R)-2,3-Dihydroxy-3-methylbutanoate → 3-methyl-2-oxobutanoate + H2O | cytosol | 4.2.1.9 | 692420.6.2249.peg | -
3 hydroxyisobutyrate dehydrogenase | 3-hydroxy-2-methylpropanoate + NAD+ → 2-methyl-3-oxopropanoate + H+ + NADH | cytosol | 1.1.1.31 | g.2986.peg.2030 or g.2986.peg.1162 | -
methylmalonate-semialdehyde dehydrogenase | 2-methyl-3-oxopropanoate + CoA + NAD+ → CO2 + NADH + Propanoyl-CoA | cytosol | 1.2.1.27 | g.2986.peg.3657 | -
(2R,3S)-3-methylmalate:NAD+ oxidoreductase | D-erythro-3-Methylmalate + NAD+ → 2-Oxobutanoate + CO2 + NADH | cytosol | - | 692420.6.2833.peg | -
3-isopropylmalate dehydrogenase (EC 1.1.1.85) | 3-Carboxy-2-hydroxy-4-methylpentanoate + NAD+ ⇌ 3-Carboxy-4-methyl-2-oxopentanoate + H+ + NADH | cytosol | 1.1.1.85 | 692420.6.2833.peg | -
2-Oxo-4-methyl-3-carboxypentanoate decarboxylation | 3-Carboxy-4-methyl-2-oxopentanoate + H+ → 4-methyl-2-oxopentanoate + CO2 | cytosol | 1.1.1.85 | - | -
3-isopropylmalate dehydratase | 3-Carboxy-2-hydroxy-4-methylpentanoate ⇌ 2-Isopropylmaleate + H2O | cytosol | 4.2.1.33 | 692420.6.2831_16.peg or 692420.6.2832_15.peg | -
2-isopropylmalate hydratase | 2-Isopropylmaleate + H2O ⇌ 3-Carboxy-3-hydroxy-4-methylpentanoate | cytosol | 4.2.1.33 | 692420.6.2831_16.peg or 692420.6.2832_15.peg | -
ketol-acid reductoisomerase (2,3-dihydroxy-3-methylbutanoate) | (R)-2,3-Dihydroxy-3-methylbutanoate + NADP+ ⇌ (S)-2-Acetolactate + H+ + NADPH | cytosol | 1.1.1.86 | 692420.6.2835.peg | -
(S)-2-Acetolactate isomerase | (S)-2-Acetolactate ⇌ 2-Oxo-3-hydroxyisovalerate | cytosol | 5.4.99.3, 1.1.1.86 | 692420.6.2835.peg | -
ketol-acid reductoisomerase (2,3-dihydroxy-3-methylbutanoate) | (R)-2,3-Dihydroxy-3-methylbutanoate + NADP+ ⇌ 2-Oxo-3-hydroxyisovalerate + H+ + NADPH | cytosol | 1.1.1.86 | 692420.6.2835.peg | -
L-leucine:NAD+ oxidoreductase(deaminating) irreversible | H2O + L-leucine + NAD+ → 4-methyl-2-oxopentanoate + H+ + NADH + Ammonium | cytosol | - | 692420.6.2480.peg | -
ile-L[c]:nad[c]+ oxidoreductase(deaminating) irreversible | H2O + L-isoleucine + NAD+ → 3-methyl-2-oxopentanoate + H+ + NADH + Ammonium | cytosol | - | 692420.6.2480.peg | -
2-Methylacetyl-CoA thiolase | 2-methylacetoacetyl-CoA(4-) + CoA → Acetyl-CoA + Propanoyl-CoA | cytosol | 2.3.1.16 | ((g.2986.peg.1013)) or ((g.2986.peg.797 or g.2986.peg.2124)) | -
methylmalonate-semialdehyde dehydrogenase (malonic semialdehyde) | CoA + 3-oxopropanoate + NAD+ → Acetyl-CoA + CO2 + NADH | cytosol | 1.2.1.27 | g.2986.peg.3657 | -
3-oxoacid CoA-transferase (Succinyl-CoA: acetoacetate) | Acetoacetate + Succinyl-CoA → Acetoacetyl-CoA + Succinate | cytosol | 2.8.3.5 | ((g.2986.peg.1049)) or ((g.2986.peg.1357)) | -